AGORA2 Escherichia coli O104 H4 str 11 4522: Transport, periplasmatic (part 6 of 6)
Organism: Escherichia coli O104 H4 str 11 4522
1159 reactions.

reaction | equation | compartment | EC | gene rule | PMID
SCH_57871tepp: beta-glucuronidase reaction product export SCH 57871, periplasmatic | SCH 57871 [cytosol] -> SCH 57871 [periplasm] | several | - | - | -
SCH_57871tex: SCH 57871 diffusion extracellular to periplasm | SCH 57871 [extracellular space] <-> SCH 57871 [periplasm] | several | - | - | -
SELNItex: selenite diffusion extracellular to periplasm | selenite [extracellular space] <-> selenite [periplasm] | several | - | - | -
SELtex: selenate diffusion extracellular to periplasm | selenate [extracellular space] <-> selenate [periplasm] | several | - | - | -
SER_Dtex: D-serine diffusion extracellular to periplasm | D-serine [extracellular space] <-> D-serine [periplasm] | several | - | - | -
DSERt2rpp: d_Serine transport via proton symport, periplasmatic | H+ [periplasm] + D-serine [periplasm] <-> H+ [cytosol] + D-serine [cytosol] | several | - | - | -
SER_Ltex: L-serine diffusion extracellular to periplasm | L-serine [extracellular space] <-> L-serine [periplasm] | several | - | - | -
r2471pp: Major Facilitator (Mfs) Tcdb:2.A.18.8.1, periplasmatic | H+ [periplasm] + L-serine [periplasm] -> H+ [cytosol] + L-serine [cytosol] | several | - | - | -
r2526pp: Major Facilitator (Mfs) Tcdb:2.A.1.44.1, periplasmatic | L-serine [periplasm] <-> L-serine [cytosol] | several | - | - | -
SFND_1689_GLCtex: Nw 1689 Acyl Glucuronide diffusion extracellular to periplasm | Nw 1689 Acyl Glucuronide [extracellular space] <-> Nw 1689 Acyl Glucuronide [periplasm] | several | - | - | -
SFND_1689_GLCt2pp: Glucuronate transport in via proton symport Nw 1689 Acyl Glucuronide, periplasmatic | H+ [periplasm] + Nw 1689 Acyl Glucuronide [periplasm] -> H+ [cytosol] + Nw 1689 Acyl Glucuronide [cytosol] | several | - | - | -
SFND_1689tepp: beta-glucuronidase reaction product export Nw 1689 (N-Dealkylated Safinamide), periplasmatic | Nw 1689 (N-Dealkylated Safinamide) [cytosol] -> Nw 1689 (N-Dealkylated Safinamide) [periplasm] | several | - | - | -
SFND_1689tex: Nw 1689 (N-Dealkylated Safinamide) diffusion extracellular to periplasm | Nw 1689 (N-Dealkylated Safinamide) [extracellular space] <-> Nw 1689 (N-Dealkylated Safinamide) [periplasm] | several | - | - | -
SFTZ_GLCtex: Sulfathiazole Glucuronide diffusion extracellular to periplasm | Sulfathiazole Glucuronide [extracellular space] <-> Sulfathiazole Glucuronide [periplasm] | several | - | - | -
SFTZ_GLCt2pp: Glucuronate transport in via proton symport Sulfathiazole Glucuronide, periplasmatic | H+ [periplasm] + Sulfathiazole Glucuronide [periplasm] -> H+ [cytosol] + Sulfathiazole Glucuronide [cytosol] | several | - | - | -
SFTZtepp: beta-glucuronidase reaction product export Sulfathiazole, periplasmatic | Sulfathiazole [cytosol] -> Sulfathiazole [periplasm] | several | - | - | -
SFTZtex: Sulfathiazole diffusion extracellular to periplasm | Sulfathiazole [extracellular space] <-> Sulfathiazole [periplasm] | several | - | - | -
SHEMEtex: Siroheme diffusion extracellular to periplasm | Siroheme [extracellular space] <-> Siroheme [periplasm] | several | - | - | -
SHEMEabcpp: Siroheme transport via ABC system, periplasmatic | ATP [cytosol] + H2O [cytosol] + Siroheme [periplasm] -> ADP [cytosol] + H+ [cytosol] + phosphate [cytosol] + Siroheme [cytosol] | several | - | - | -
SIMVGLUCtex: simvastatin-acyl-glucuronide diffusion extracellular to periplasm | simvastatin-acyl-glucuronide [extracellular space] <-> simvastatin-acyl-glucuronide [periplasm] | several | - | - | -
SIMVGLUCt2pp: Glucuronate transport in via proton symport simvastatin-acyl-glucuronide, periplasmatic | H+ [periplasm] + simvastatin-acyl-glucuronide [periplasm] -> H+ [cytosol] + simvastatin-acyl-glucuronide [cytosol] | several | - | - | -
SMAP_GLCtex: 2-Sulfamoylacetylphenol Glucuronide diffusion extracellular to periplasm | 2-Sulfamoylacetylphenol Glucuronide [extracellular space] <-> 2-Sulfamoylacetylphenol Glucuronide [periplasm] | several | - | - | -
SMAP_GLCt2pp: Glucuronate transport in via proton symport 2-Sulfamoylacetylphenol Glucuronide, periplasmatic | H+ [periplasm] + 2-Sulfamoylacetylphenol Glucuronide [periplasm] -> H+ [cytosol] + 2-Sulfamoylacetylphenol Glucuronide [cytosol] | several | - | - | -
SMAPtepp: beta-glucuronidase reaction product export 2-Sulfamoylacetylphenol, periplasmatic | 2-Sulfamoylacetylphenol [cytosol] -> 2-Sulfamoylacetylphenol [periplasm] | several | - | - | -
SMAPtex: 2-Sulfamoylacetylphenol diffusion extracellular to periplasm | 2-Sulfamoylacetylphenol [extracellular space] <-> 2-Sulfamoylacetylphenol [periplasm] | several | - | - | -
SMVACIDtepp: beta-glucuronidase reaction product export simvastatin dihydroxy acid form, periplasmatic | simvastatin dihydroxy acid form [cytosol] -> simvastatin dihydroxy acid form [periplasm] | several | - | - | -
SMVACIDtex: simvastatin dihydroxy acid form diffusion extracellular to periplasm | simvastatin dihydroxy acid form [extracellular space] <-> simvastatin dihydroxy acid form [periplasm] | several | - | - | -
SN38Gtex: SN38 glucuronide diffusion extracellular to periplasm | SN38 glucuronide [extracellular space] <-> SN38 glucuronide [periplasm] | several | - | - | -
SN38Gt2pp: Glucuronate transport in via proton symport SN38 glucuronide, periplasmatic | H+ [periplasm] + SN38 glucuronide [periplasm] -> H+ [cytosol] + SN38 glucuronide [cytosol] | several | - | - | -
SN38tepp: beta-glucuronidase reaction product export SN-38 (active metabolite of irinotecan), periplasmatic | SN-38 [cytosol] -> SN-38 [periplasm] | several | - | - | -
SN38tex: SN-38 diffusion extracellular to periplasm | SN-38 [extracellular space] <-> SN-38 [periplasm] | several | - | - | -
SO4tex: sulfate diffusion extracellular to periplasm | sulfate [extracellular space] <-> sulfate [periplasm] | several | - | - | -
SO4t2pp: sulfate transport in via proton symport, periplasmatic | H+ [periplasm] + sulfate [periplasm] <-> H+ [cytosol] + sulfate [cytosol] | several | - | - | -
SULabcpp: sulfate transport via ABC system, periplasmatic | ATP [cytosol] + H2O [cytosol] + sulfate [periplasm] -> ADP [cytosol] + H+ [cytosol] + phosphate [cytosol] + sulfate [cytosol] | several | 3.6.3.25 | - | -
SPMDtex: Spermidine diffusion extracellular to periplasm | Spermidine [extracellular space] <-> Spermidine [periplasm] | several | - | - | -
SPMDabcpp: spermidine transport via ABC system, periplasmatic | ATP [cytosol] + H2O [cytosol] + Spermidine [periplasm] -> ADP [cytosol] + H+ [cytosol] + phosphate [cytosol] + Spermidine [cytosol] | several | 3.6.3.31 | - | -
SPZ_GLCtex: Sulfinpyrazone Glucuronide diffusion extracellular to periplasm | Sulfinpyrazone Glucuronide [extracellular space] <-> Sulfinpyrazone Glucuronide [periplasm] | several | - | - | -
SPZ_GLCt2pp: Glucuronate transport in via proton symport Sulfinpyrazone Glucuronide, periplasmatic | H+ [periplasm] + Sulfinpyrazone Glucuronide [periplasm] -> H+ [cytosol] + Sulfinpyrazone Glucuronide [cytosol] | several | - | - | -
SPZ_SFN_GLCtex: Sulfinpyrazone Sulfone Glucuronide diffusion extracellular to periplasm | Sulfinpyrazone Sulfone Glucuronide [extracellular space] <-> Sulfinpyrazone Sulfone Glucuronide [periplasm] | several | - | - | -
SPZ_SFN_GLCt2pp: Glucuronate transport in via proton symport Sulfinpyrazone Sulfone Glucuronide, periplasmatic | H+ [periplasm] + Sulfinpyrazone Sulfone Glucuronide [periplasm] -> H+ [cytosol] + Sulfinpyrazone Sulfone Glucuronide [cytosol] | several | - | - | -
SPZ_SFNtepp: beta-glucuronidase reaction product export Sulfinpyrazone Sulfone, periplasmatic | Sulfinpyrazone Sulfone [cytosol] -> Sulfinpyrazone Sulfone [periplasm] | several | - | - | -
SPZ_SFNtex: Sulfinpyrazone Sulfone diffusion extracellular to periplasm | Sulfinpyrazone Sulfone [extracellular space] <-> Sulfinpyrazone Sulfone [periplasm] | several | - | - | -
SPZtepp: beta-glucuronidase reaction product export Sulfinpyrazone, periplasmatic | Sulfinpyrazone [cytosol] -> Sulfinpyrazone [periplasm] | several | - | - | -
SPZtex: Sulfinpyrazone diffusion extracellular to periplasm | Sulfinpyrazone [extracellular space] <-> Sulfinpyrazone [periplasm] | several | - | - | -
STG_M3tex: Sitagliptin M3 (Ether Glucuronide Conjugate Of A Hydroxylated Derivative) diffusion extracellular to periplasm | Sitagliptin M3 (Ether Glucuronide Conjugate Of A Hydroxylated Derivative) [extracellular space] <-> Sitagliptin M3 (Ether Glucuronide Conjugate Of A Hydroxylated Derivative) [periplasm] | several | - | - | -
STG_M3t2pp: Glucuronate transport in via proton symport Sitagliptin M3 (Ether Glucuronide Conjugate Of A Hydroxylated Derivative), periplasm... <Preview truncated at 128 characters> | H+ [periplasm] + Sitagliptin M3 (Ether Glucuronide Conjugate Of A Hydroxylated Derivative) [periplasm] -> H+ [cytosol] + Sitagliptin M3 (Ether Glucuronide Conjugate Of A Hydroxylated Derivative) [cytosol] | several | - | - | -
STG_M4tex: Sitagliptin M4 (N-Carbomyl Glucuronide Conjugate) diffusion extracellular to periplasm | Sitagliptin M4 (N-Carbomyl Glucuronide Conjugate) [extracellular space] <-> Sitagliptin M4 (N-Carbomyl Glucuronide Conjugate) [periplasm] | several | - | - | -
STG_M4t2pp: Glucuronate transport in via proton symport Sitagliptin M4 (N-Carbomyl Glucuronide Conjugate), periplasmatic | H+ [periplasm] + Sitagliptin M4 (N-Carbomyl Glucuronide Conjugate) [periplasm] -> H+ [cytosol] + Sitagliptin M4 (N-Carbomyl Glucuronide Conjugate) [cytosol] | several | - | - | -
STGtepp: beta-glucuronidase reaction product export Sitagliptin, periplasmatic | Sitagliptin [cytosol] -> Sitagliptin [periplasm] | several | - | - | -
STGtex: Sitagliptin diffusion extracellular to periplasm | Sitagliptin [extracellular space] <-> Sitagliptin [periplasm] | several | - | - | -
STYStex: Stachyose diffusion extracellular to periplasm | Stachyose [extracellular space] <-> Stachyose [periplasm] | several | - | - | -
STYSabcpp: stachyose transport via ABC system (import), periplasmatic | ATP [cytosol] + H2O [cytosol] + Stachyose [periplasm] -> ADP [cytosol] + H+ [cytosol] + phosphate [cytosol] + Stachyose [cytosol] | several | - | - | -
SUCRtex: Sucrose diffusion extracellular to periplasm | Sucrose [extracellular space] <-> Sucrose [periplasm] | several | - | - | -
SUCptspp: sucrose transport via PEP:Pyr PTS, periplasmatic | Phosphoenolpyruvate [cytosol] + Sucrose [periplasm] -> Pyruvate [cytosol] + Sucrose 6-phosphate [cytosol] | several | - | - | -
SULFACtex: sulfoacetate diffusion extracellular to periplasm | sulfoacetate [extracellular space] <-> sulfoacetate [periplasm] | several | - | - | -
SULFACabcpp: sulfoacetate transport via ABC system, periplasmatic | ATP [cytosol] + H2O [cytosol] + sulfoacetate [periplasm] -> ADP [cytosol] + H+ [cytosol] + phosphate [cytosol] + sulfoacetate [cytosol] | several | - | - | -
S_4OH_WARF_GLCtex: S-4-Hydroxywarfarin Glucuronate diffusion extracellular to periplasm | S-4-Hydroxywarfarin Glucuronate [extracellular space] <-> S-4-Hydroxywarfarin Glucuronate [periplasm] | several | - | - | -
S_4OH_WARF_GLCt2pp: Glucuronate transport in via proton symport S-4-Hydroxywarfarin Glucuronate, periplasmatic | S-4-Hydroxywarfarin Glucuronate [periplasm] + H+ [periplasm] -> S-4-Hydroxywarfarin Glucuronate [cytosol] + H+ [cytosol] | several | - | - | -
S_4OH_WARFtepp: beta-glucuronidase reaction product export S-4-Hydroxywarfarin, periplasmatic | S-4-Hydroxywarfarin [cytosol] -> S-4-Hydroxywarfarin [periplasm] | several | - | - | -
S_4OH_WARFtex: S-4-Hydroxywarfarin diffusion extracellular to periplasm | S-4-Hydroxywarfarin [extracellular space] <-> S-4-Hydroxywarfarin [periplasm] | several | - | - | -
S_6OH_WARF_GLCtex: S-6-Hydroxywarfarin Glucuronate diffusion extracellular to periplasm | S-6-Hydroxywarfarin Glucuronate [extracellular space] <-> S-6-Hydroxywarfarin Glucuronate [periplasm] | several | - | - | -
S_6OH_WARF_GLCt2pp: Glucuronate transport in via proton symport S-6-Hydroxywarfarin Glucuronate, periplasmatic | S-6-Hydroxywarfarin Glucuronate [periplasm] + H+ [periplasm] -> S-6-Hydroxywarfarin Glucuronate [cytosol] + H+ [cytosol] | several | - | - | -
S_6OH_WARFtepp: beta-glucuronidase reaction product export S-6-Hydroxywarfarin, periplasmatic | S-6-Hydroxywarfarin [cytosol] -> S-6-Hydroxywarfarin [periplasm] | several | - | - | -
S_6OH_WARFtex: S-6-Hydroxywarfarin diffusion extracellular to periplasm | S-6-Hydroxywarfarin [extracellular space] <-> S-6-Hydroxywarfarin [periplasm] | several | - | - | -
TAGURtex: D-Tagaturonate diffusion extracellular to periplasm | D-Tagaturonate [extracellular space] <-> D-Tagaturonate [periplasm] | several | - | - | -
TAGURabcpp: D-Tagaturonate transport via ABC system, periplasmatic | ATP [cytosol] + H2O [cytosol] + D-Tagaturonate [periplasm] -> ADP [cytosol] + H+ [cytosol] + phosphate [cytosol] + D-Tagaturonate [cytosol] | several | - | - | -
TATtex: N-(2-Methyl-3-Chlorophenyl)-Anthranilic Acid diffusion extracellular to periplasm | N-(2-Methyl-3-Chlorophenyl)-Anthranilic Acid [extracellular space] <-> N-(2-Methyl-3-Chlorophenyl)-Anthranilic Acid [periplasm] | several | - | - | -
TATt2pp: Glucuronate transport in via proton symport N-(2-Methyl-3-Chlorophenyl)-Anthranilic Acid, periplasmatic | H+ [periplasm] + N-(2-Methyl-3-Chlorophenyl)-Anthranilic Acid [periplasm] -> H+ [cytosol] + N-(2-Methyl-3-Chlorophenyl)-Anthranilic Acid [cytosol] | several | - | - | -
TAURtex: Taurine diffusion extracellular to periplasm | Taurine [extracellular space] <-> Taurine [periplasm] | several | - | - | -
TAURabcpp: taurine transport via ABC system, periplasmatic | ATP [cytosol] + H2O [cytosol] + Taurine [periplasm] -> ADP [cytosol] + H+ [cytosol] + phosphate [cytosol] + Taurine [cytosol] | several | 3.6.3.36 | - | -
TCHOLAtex: Taurocholate diffusion extracellular to periplasm | taurocholate [extracellular space] <-> taurocholate [periplasm] | several | - | - | -
TDCHOLAtex: taurochenodeoxycholate diffusion extracellular to periplasm | taurochenodeoxycholate [extracellular space] <-> taurochenodeoxycholate [periplasm] | several | - | - | -
TDECHOLAtex: Taurodeoxycholic acid diffusion extracellular to periplasm | Taurodeoxycholic acid [extracellular space] <-> Taurodeoxycholic acid [periplasm] | several | - | - | -
TGZ_GLCtex: Troglitazone Glucuronide diffusion extracellular to periplasm | Troglitazone Glucuronide [extracellular space] <-> Troglitazone Glucuronide [periplasm] | several | - | - | -
TGZ_GLCt2pp: Glucuronate transport in via proton symport Troglitazone Glucuronide, periplasmatic | H+ [periplasm] + Troglitazone Glucuronide [periplasm] -> H+ [cytosol] + Troglitazone Glucuronide [cytosol] | several | - | - | -
TGZtepp: beta-glucuronidase reaction product export Troglitazone, periplasmatic | Troglitazone [cytosol] -> Troglitazone [periplasm] | several | - | - | -
TGZtex: Troglitazone diffusion extracellular to periplasm | Troglitazone [extracellular space] <-> Troglitazone [periplasm] | several | - | - | -
THFtepp: Tetrahydrofolate secretion, periplasmatic | 5,6,7,8-Tetrahydrofolate [cytosol] -> 5,6,7,8-Tetrahydrofolate [periplasm] | several | - | - | -
THFtex: 5,6,7,8-Tetrahydrofolate diffusion extracellular to periplasm | 5,6,7,8-Tetrahydrofolate [extracellular space] <-> 5,6,7,8-Tetrahydrofolate [periplasm] | several | - | - | -
THMtex: Thiamin diffusion extracellular to periplasm | Thiamin [extracellular space] <-> Thiamin [periplasm] | several | - | - | -
THMabcpp: thiamine transport via ABC system, periplasmatic | ATP [cytosol] + H2O [cytosol] + Thiamin [periplasm] -> ADP [cytosol] + H+ [cytosol] + phosphate [cytosol] + Thiamin [cytosol] | several | - | - | -
THMtepp: Thiamine export via diffusion, periplasmatic | Thiamin [cytosol] -> Thiamin [periplasm] | several | - | - | -
THR_Ltex: L-threonine diffusion extracellular to periplasm | L-threonine [extracellular space] <-> L-threonine [periplasm] | several | - | - | -
THRt2rpp: L-threonine reversible transport via proton symport, periplasmatic | H+ [periplasm] + L-threonine [periplasm] <-> H+ [cytosol] + L-threonine [cytosol] | several | - | - | -
THSACMPtepp: beta-glucuronidase reaction product export thiomethyl-sulphoxide-conjugate-acetaminophen, periplasmatic | thiomethyl-sulphoxide-conjugate-acetaminophen [cytosol] -> thiomethyl-sulphoxide-conjugate-acetaminophen [periplasm] | several | - | - | -
THSACMPtex: thiomethyl-sulphoxide-conjugate-acetaminophen diffusion extracellular to periplasm | thiomethyl-sulphoxide-conjugate-acetaminophen [extracellular space] <-> thiomethyl-sulphoxide-conjugate-acetaminophen [periplasm] | several | - | - | -
THYMDtex: Thymidine diffusion extracellular to periplasm | Thymidine [extracellular space] <-> Thymidine [periplasm] | several | - | - | -
THMDt2rpp: Thymidine Transport in via Proton Symport Reversible, periplasmatic | H+ [periplasm] + Thymidine [periplasm] <-> H+ [cytosol] + Thymidine [cytosol] | several | - | - | -
THMDt4pp: Thymidine Transport in via Sodium Symport, periplasmatic | Sodium [periplasm] + Thymidine [periplasm] -> Sodium [cytosol] + Thymidine [cytosol] | several | - | - | -
TLF_A_1Atepp: beta-glucuronidase reaction product export Tolfenamic Acid 1A, periplasmatic | Tolfenamic Acid 1A [cytosol] -> Tolfenamic Acid 1A [periplasm] | several | - | - | -
TLF_A_1Atex: Tolfenamic Acid 1A diffusion extracellular to periplasm | Tolfenamic Acid 1A [extracellular space] <-> Tolfenamic Acid 1A [periplasm] | several | - | - | -
TLF_A_1Btepp: beta-glucuronidase reaction product export Tolfenamic Acid 1B, periplasmatic | Tolfenamic Acid 1B [cytosol] -> Tolfenamic Acid 1B [periplasm] | several | - | - | -
TLF_A_1Btex: Tolfenamic Acid 1B diffusion extracellular to periplasm | Tolfenamic Acid 1B [extracellular space] <-> Tolfenamic Acid 1B [periplasm] | several | - | - | -
TLF_A_1Xtepp: beta-glucuronidase reaction product export Tolfenamic Acid 1X, periplasmatic | Tolfenamic Acid 1X [cytosol] -> Tolfenamic Acid 1X [periplasm] | several | - | - | -
TLF_A_1Xtex: Tolfenamic Acid 1X diffusion extracellular to periplasm | Tolfenamic Acid 1X [extracellular space] <-> Tolfenamic Acid 1X [periplasm] | several | - | - | -
TLF_A_2Atepp: beta-glucuronidase reaction product export Tolfenamic Acid 2A, periplasmatic | Tolfenamic Acid 2A [cytosol] -> Tolfenamic Acid 2A [periplasm] | several | - | - | -
TLF_A_2Atex: Tolfenamic Acid 2A diffusion extracellular to periplasm | Tolfenamic Acid 2A [extracellular space] <-> Tolfenamic Acid 2A [periplasm] | several | - | - | -
TLF_A_2tepp: beta-glucuronidase reaction product export Tolfenamic Acid 2, periplasmatic | Tolfenamic Acid 2 [cytosol] -> Tolfenamic Acid 2 [periplasm] | several | - | - | -
TLF_A_2tex: Tolfenamic Acid 2 diffusion extracellular to periplasm | Tolfenamic Acid 2 [extracellular space] <-> Tolfenamic Acid 2 [periplasm] | several | - | - | -
TLF_A_3tepp: beta-glucuronidase reaction product export Tolfenamic Acid 3, periplasmatic | Tolfenamic Acid 3 [cytosol] -> Tolfenamic Acid 3 [periplasm] | several | - | - | -
TLF_A_3tex: Tolfenamic Acid 3 diffusion extracellular to periplasm | Tolfenamic Acid 3 [extracellular space] <-> Tolfenamic Acid 3 [periplasm] | several | - | - | -
TLF_A_4tepp: beta-glucuronidase reaction product export Tolfenamic Acid 4, periplasmatic | Tolfenamic Acid 4 [cytosol] -> Tolfenamic Acid 4 [periplasm] | several | - | - | -
TLF_A_4tex: Tolfenamic Acid 4 diffusion extracellular to periplasm | Tolfenamic Acid 4 [extracellular space] <-> Tolfenamic Acid 4 [periplasm] | several | - | - | -
TLF_A_M1tex: N-(2-Hydroxymethyl-3-Chlorophenyl)-Anthranilic Acid  diffusion extracellular to periplasm | N-(2-Hydroxymethyl-3-Chlorophenyl)-Anthranilic Acid [extracellular space] <-> N-(2-Hydroxymethyl-3-Chlorophenyl)-Anthranilic Acid [periplasm] | several | - | - | -
TLF_A_M1t2pp: Glucuronate transport in via proton symport N-(2-Hydroxymethyl-3-Chlorophenyl)-Anthranilic Acid, periplasmatic | H+ [periplasm] + N-(2-Hydroxymethyl-3-Chlorophenyl)-Anthranilic Acid [periplasm] -> H+ [cytosol] + N-(2-Hydroxymethyl-3-Chlorophenyl)-Anthranilic Acid [cytosol] | several | - | - | -
TLF_A_M2tex: N-(2-Hydroxymethyl-3-Chloro-4-Hydroxyphenyl)-Anthranilic Acid  diffusion extracellular to periplasm | N-(2-Hydroxymethyl-3-Chloro-4-Hydroxyphenyl)-Anthranilic Acid [extracellular space] <-> N-(2-Hydroxymethyl-3-Chloro-4-Hydroxyphenyl)-Anthranilic Acid [periplasm] | several | - | - | -
TLF_A_M2t2pp: Glucuronate transport in via proton symport N-(2-Hydroxymethyl-3-Chloro-4-Hydroxyphenyl)-Anthranilic Acid, periplasmatic | H+ [periplasm] + N-(2-Hydroxymethyl-3-Chloro-4-Hydroxyphenyl)-Anthranilic Acid [periplasm] -> H+ [cytosol] + N-(2-Hydroxymethyl-3-Chloro-4-Hydroxyphenyl)-Anthranilic Acid [cytosol] | several | - | - | -
TLF_A_M3tex: N-(2-Formyl-3-Chlorophenyl) Anthranilic Acid  diffusion extracellular to periplasm | N-(2-Formyl-3-Chlorophenyl) Anthranilic Acid [extracellular space] <-> N-(2-Formyl-3-Chlorophenyl) Anthranilic Acid [periplasm] | several | - | - | -
TLF_A_M3t2pp: Glucuronate transport in via proton symport N-(2-Formyl-3-Chlorophenyl) Anthranilic Acid, periplasmatic | H+ [periplasm] + N-(2-Formyl-3-Chlorophenyl) Anthranilic Acid [periplasm] -> H+ [cytosol] + N-(2-Formyl-3-Chlorophenyl) Anthranilic Acid [cytosol] | several | - | - | -
TLF_A_M4Atex: Tolfenamic Acid M4A diffusion extracellular to periplasm | Tolfenamic Acid M4A [extracellular space] <-> Tolfenamic Acid M4A [periplasm] | several | - | - | -
TLF_A_M4At2pp: Glucuronate transport in via proton symport Tolfenamic Acid M4A, periplasmatic | H+ [periplasm] + Tolfenamic Acid M4A [periplasm] -> H+ [cytosol] + Tolfenamic Acid M4A [cytosol] | several | - | - | -
TLF_A_M4tex: N-(2-Methyl-3- Chloro-4-Hydroxyphenyl)-Anthranilic Acid  diffusion extracellular to periplasm | N-(2-Methyl-3- Chloro-4-Hydroxyphenyl)-Anthranilic Acid [extracellular space] <-> N-(2-Methyl-3- Chloro-4-Hydroxyphenyl)-Anthranilic Acid [periplasm] | several | - | - | -
TLF_A_M4t2pp: Glucuronate transport in via proton symport N-(2-Methyl-3- Chloro-4-Hydroxyphenyl)-Anthranilic Acid, periplasmatic | H+ [periplasm] + N-(2-Methyl-3- Chloro-4-Hydroxyphenyl)-Anthranilic Acid [periplasm] -> H+ [cytosol] + N-(2-Methyl-3- Chloro-4-Hydroxyphenyl)-Anthranilic Acid [cytosol] | several | - | - | -
TLF_A_M5Atex: Tolfenamic Acid M5A diffusion extracellular to periplasm | Tolfenamic Acid M5A [extracellular space] <-> Tolfenamic Acid M5A [periplasm] | several | - | - | -
TLF_A_M5At2pp: Glucuronate transport in via proton symport Tolfenamic Acid M5A, periplasmatic | H+ [periplasm] + Tolfenamic Acid M5A [periplasm] -> H+ [cytosol] + Tolfenamic Acid M5A [cytosol] | several | - | - | -
TLF_A_M5Btex: Tolfenamic Acid M5B diffusion extracellular to periplasm | Tolfenamic Acid M5B [extracellular space] <-> Tolfenamic Acid M5B [periplasm] | several | - | - | -
TLF_A_M5Bt2pp: Glucuronate transport in via proton symport Tolfenamic Acid M5B, periplasmatic | H+ [periplasm] + Tolfenamic Acid M5B [periplasm] -> H+ [cytosol] + Tolfenamic Acid M5B [cytosol] | several | - | - | -
TLF_A_M5tex: N-(2-Methyl-3-Chloro-5-Hydroxyphenyl)-Anthranilic Acid  diffusion extracellular to periplasm | N-(2-Methyl-3-Chloro-5-Hydroxyphenyl)-Anthranilic Acid [extracellular space] <-> N-(2-Methyl-3-Chloro-5-Hydroxyphenyl)-Anthranilic Acid [periplasm] | several | - | - | -
TLF_A_M5t2pp: Glucuronate transport in via proton symport N-(2-Methyl-3-Chloro-5-Hydroxyphenyl)-Anthranilic Acid, periplasmatic | H+ [periplasm] + N-(2-Methyl-3-Chloro-5-Hydroxyphenyl)-Anthranilic Acid [periplasm] -> H+ [cytosol] + N-(2-Methyl-3-Chloro-5-Hydroxyphenyl)-Anthranilic Acid [cytosol] | several | - | - | -
TLF_A_M5tepp: beta-glucuronidase reaction product export N-(2-Methyl-3-Chloro-5-Hydroxyphenyl)-Anthranilic Acid, periplasmatic | N-(2-Methyl-3-Chloro-5-Hydroxyphenyl)-Anthranilic Acid [cytosol] -> N-(2-Methyl-3-Chloro-5-Hydroxyphenyl)-Anthranilic Acid [periplasm] | several | - | - | -
TLF_A_M6tex: N-(2-Carboxy-3-Chlorophenyl)-Anthranilic Acid  diffusion extracellular to periplasm | N-(2-Carboxy-3-Chlorophenyl)-Anthranilic Acid [extracellular space] <-> N-(2-Carboxy-3-Chlorophenyl)-Anthranilic Acid [periplasm] | several | - | - | -
TLF_A_M6t2pp: Glucuronate transport in via proton symport N-(2-Carboxy-3-Chlorophenyl)-Anthranilic Acid, periplasmatic | H+ [periplasm] + N-(2-Carboxy-3-Chlorophenyl)-Anthranilic Acid [periplasm] -> H+ [cytosol] + N-(2-Carboxy-3-Chlorophenyl)-Anthranilic Acid [cytosol] | several | - | - | -
TLF_A_M9tex: N-(2-Methyl-3-Chloro-4-Metoxyphenyl)-Anthranilic Acid  diffusion extracellular to periplasm | N-(2-Methyl-3-Chloro-4-Metoxyphenyl)-Anthranilic Acid [extracellular space] <-> N-(2-Methyl-3-Chloro-4-Metoxyphenyl)-Anthranilic Acid [periplasm] | several | - | - | -
TLF_A_M9t2pp: Glucuronate transport in via proton symport N-(2-Methyl-3-Chloro-4-Metoxyphenyl)-Anthranilic Acid, periplasmatic | H+ [periplasm] + N-(2-Methyl-3-Chloro-4-Metoxyphenyl)-Anthranilic Acid [periplasm] -> H+ [cytosol] + N-(2-Methyl-3-Chloro-4-Metoxyphenyl)-Anthranilic Acid [cytosol] | several | - | - | -
TLF_Atepp: beta-glucuronidase reaction product export Tolfenamic Acid, periplasmatic | Tolfenamic Acid [cytosol] -> Tolfenamic Acid [periplasm] | several | - | - | -
TLF_Atex: Tolfenamic Acid diffusion extracellular to periplasm | Tolfenamic Acid [extracellular space] <-> Tolfenamic Acid [periplasm] | several | - | - | -
TLMS_GLCtex: Telmisartan Glucuronide diffusion extracellular to periplasm | Telmisartan Glucuronide [extracellular space] <-> Telmisartan Glucuronide [periplasm] | several | - | - | -
TLMS_GLCt2pp: Glucuronate transport in via proton symport Telmisartan Glucuronide, periplasmatic | H+ [periplasm] + Telmisartan Glucuronide [periplasm] -> H+ [cytosol] + Telmisartan Glucuronide [cytosol] | several | - | - | -
TLMStepp: beta-glucuronidase reaction product export Telmisartan, periplasmatic | Telmisartan [cytosol] -> Telmisartan [periplasm] | several | - | - | -
TLMStex: Telmisartan diffusion extracellular to periplasm | Telmisartan [extracellular space] <-> Telmisartan [periplasm] | several | - | - | -
TMACMPtepp: beta-glucuronidase reaction product export thiomethyl-conjugate-acetaminophen, periplasmatic | thiomethyl-conjugate-acetaminophen [cytosol] -> thiomethyl-conjugate-acetaminophen [periplasm] | several | - | - | -
TMACMPtex: thiomethyl-conjugate-acetaminophen diffusion extracellular to periplasm | thiomethyl-conjugate-acetaminophen [extracellular space] <-> thiomethyl-conjugate-acetaminophen [periplasm] | several | - | - | -
TMAOtex: Trimethylamine N-oxide diffusion extracellular to periplasm | Trimethylamine N-oxide [extracellular space] <-> Trimethylamine N-oxide [periplasm] | several | - | - | -
TMAtex: trimethylamine diffusion extracellular to periplasm | trimethylamine [extracellular space] <-> trimethylamine [periplasm] | several | - | - | -
TOLCP_AC_GLCtex: Tolcapone N-Acetyl Amino Glucuronide diffusion extracellular to periplasm | Tolcapone N-Acetyl Amino Glucuronide [extracellular space] <-> Tolcapone N-Acetyl Amino Glucuronide [periplasm] | several | - | - | -
TOLCP_AC_GLCt2pp: Glucuronate transport in via proton symport Tolcapone N-Acetyl Amino Glucuronide, periplasmatic | H+ [periplasm] + Tolcapone N-Acetyl Amino Glucuronide [periplasm] -> H+ [cytosol] + Tolcapone N-Acetyl Amino Glucuronide [cytosol] | several | - | - | -
TOLCP_ACtepp: beta-glucuronidase reaction product export Tolcapone N-Acetyl Amino Metabolite, periplasmatic | Tolcapone N-Acetyl Amino Metabolite [cytosol] -> Tolcapone N-Acetyl Amino Metabolite [periplasm] | several | - | - | -
TOLCP_ACtex: Tolcapone N-Acetyl Amino Metabolite diffusion extracellular to periplasm | Tolcapone N-Acetyl Amino Metabolite [extracellular space] <-> Tolcapone N-Acetyl Amino Metabolite [periplasm] | several | - | - | -
TOLCP_AM_GLCtex: Tolcapone Amine Glucuronide diffusion extracellular to periplasm | Tolcapone Amine Glucuronide [extracellular space] <-> Tolcapone Amine Glucuronide [periplasm] | several | - | - | -
TOLCP_AM_GLCt2pp: Glucuronate transport in via proton symport Tolcapone Amine Glucuronide, periplasmatic | H+ [periplasm] + Tolcapone Amine Glucuronide [periplasm] -> H+ [cytosol] + Tolcapone Amine Glucuronide [cytosol] | several | - | - | -
TOLCP_AMtepp: beta-glucuronidase reaction product export Tolcapone Amine Derivative, periplasmatic | Tolcapone Amine Derivative [cytosol] -> Tolcapone Amine Derivative [periplasm] | several | - | - | -
TOLCP_AMtex: Tolcapone Amine Derivative diffusion extracellular to periplasm | Tolcapone Amine Derivative [extracellular space] <-> Tolcapone Amine Derivative [periplasm] | several | - | - | -
TOLCP_GLCtex: Tolcapone 3-Beta-D-Glucuronide diffusion extracellular to periplasm | Tolcapone 3-Beta-D-Glucuronide [extracellular space] <-> Tolcapone 3-Beta-D-Glucuronide [periplasm] | several | - | - | -
TOLCP_GLCt2pp: Glucuronate transport in via proton symport Tolcapone 3-Beta-D-Glucuronide, periplasmatic | H+ [periplasm] + Tolcapone 3-Beta-D-Glucuronide [periplasm] -> H+ [cytosol] + Tolcapone 3-Beta-D-Glucuronide [cytosol] | several | - | - | -
TOLCPtepp: beta-glucuronidase reaction product export Tolcapone?Ñ?è, periplasmatic | Tolcapone [cytosol] -> Tolcapone [periplasm] | several | - | - | -
TOLCPtex: Tolcapone?Ñ?è diffusion extracellular to periplasm | Tolcapone [extracellular space] <-> Tolcapone [periplasm] | several | - | - | -
TPNOHtepp: beta-glucuronidase reaction product export Tempol Hydroxylamine, periplasmatic | Tempol Hydroxylamine [cytosol] -> Tempol Hydroxylamine [periplasm] | several | - | - | -
TPNOHtex: Tempol Hydroxylamine diffusion extracellular to periplasm | Tempol Hydroxylamine [extracellular space] <-> Tempol Hydroxylamine [periplasm] | several | - | - | -
TPNO_1GLC_4Gtex: Tempol 1-O-Glucuronide And 4-O-Glucoside diffusion extracellular to periplasm | Tempol 1-O-Glucuronide And 4-O-Glucoside [extracellular space] <-> Tempol 1-O-Glucuronide And 4-O-Glucoside [periplasm] | several | - | - | -
TPNO_1GLC_4Gt2pp: Glucuronate transport in via proton symport Tempol 1-O-Glucuronide And 4-O-Glucoside, periplasmatic | H+ [periplasm] + Tempol 1-O-Glucuronide And 4-O-Glucoside [periplasm] -> H+ [cytosol] + Tempol 1-O-Glucuronide And 4-O-Glucoside [cytosol] | several | - | - | -
TPNO_4GLCtex: Tempol 4-O-Glucuronide diffusion extracellular to periplasm | Tempol 4-O-Glucuronide [extracellular space] <-> Tempol 4-O-Glucuronide [periplasm] | several | - | - | -
TPNO_4GLCt2pp: Glucuronate transport in via proton symport Tempol 4-O-Glucuronide, periplasmatic | H+ [periplasm] + Tempol 4-O-Glucuronide [periplasm] -> H+ [cytosol] + Tempol 4-O-Glucuronide [cytosol] | several | - | - | -
TPNO_4Gtepp: beta-glucuronidase reaction product export Tempol 4-O-Glucoside, periplasmatic | Tempol 4-O-Glucoside [cytosol] -> Tempol 4-O-Glucoside [periplasm] | several | - | - | -
TPNO_4Gtex: Tempol 4-O-Glucoside diffusion extracellular to periplasm | Tempol 4-O-Glucoside [extracellular space] <-> Tempol 4-O-Glucoside [periplasm] | several | - | - | -
TREtex: Trehalose diffusion extracellular to periplasm | Trehalose [extracellular space] <-> Trehalose [periplasm] | several | - | - | -
TREptspp: trehalose transport via PEP:Pyr PTS, periplasmatic | Phosphoenolpyruvate [cytosol] + Trehalose [periplasm] -> Pyruvate [cytosol] + alpha,alpha-Trehalose 6-phosphate [cytosol] | several | 2.7.1.69 | - | -
TRP_Ltex: L-tryptophan diffusion extracellular to periplasm | L-tryptophan [extracellular space] <-> L-tryptophan [periplasm] | several | - | - | -
TRPt2rpp: L-tryptophan reversible transport via proton symport, periplasmatic | H+ [periplasm] + L-tryptophan [periplasm] <-> H+ [cytosol] + L-tryptophan [cytosol] | several | - | - | -
TSACMGLUCtex: thiomethyl-sulphoxide-acetaminophen-glucuronide diffusion extracellular to periplasm | thiomethyl-sulphoxide-acetaminophen-glucuronide [extracellular space] <-> thiomethyl-sulphoxide-acetaminophen-glucuronide [periplasm] | several | - | - | -
TSACMGLUCt2pp: Glucuronate transport in via proton symport thiomethyl-sulphoxide-acetaminophen-glucuronide, periplasmatic | H+ [periplasm] + thiomethyl-sulphoxide-acetaminophen-glucuronide [periplasm] -> H+ [cytosol] + thiomethyl-sulphoxide-acetaminophen-glucuronide [cytosol] | several | - | - | -
TSULtex: thiosulfate(2-) diffusion extracellular to periplasm | thiosulfate(2-) [extracellular space] <-> thiosulfate(2-) [periplasm] | several | - | - | -
TSULabcpp: thiosulfate transport via ABC system, periplasmatic | ATP [cytosol] + H2O [cytosol] + thiosulfate(2-) [periplasm] -> ADP [cytosol] + H+ [cytosol] + phosphate [cytosol] + thiosulfate(2-) [cytosol] | several | 3.6.3.25 | - | -
TTDCAtex: tetradecanoate (n-C14:0) diffusion extracellular to periplasm | tetradecanoate (n-C14:0) [extracellular space] <-> tetradecanoate (n-C14:0) [periplasm] | several | - | - | -
TTDCAt2pp: Tetradecanoate transport via proton symport, periplasmatic | H+ [periplasm] + tetradecanoate (n-C14:0) [periplasm] -> H+ [cytosol] + tetradecanoate (n-C14:0) [cytosol] | several | - | - | -
TYR_Ltex: L-tyrosine diffusion extracellular to periplasm | L-tyrosine [extracellular space] <-> L-tyrosine [periplasm] | several | - | - | -
TYRt2rpp: L-tyrosine reversible transport via proton symport, periplasmatic | H+ [periplasm] + L-tyrosine [periplasm] <-> H+ [cytosol] + L-tyrosine [cytosol] | several | - | - | -
URAtex: uracil diffusion extracellular to periplasm | uracil [extracellular space] <-> uracil [periplasm] | several | - | - | -
URAt2pp: uracil transport in via proton symport, periplasmatic | H+ [periplasm] + uracil [periplasm] -> H+ [cytosol] + uracil [cytosol] | several | - | - | -
URItex: Uridine diffusion extracellular to periplasm | Uridine [extracellular space] <-> Uridine [periplasm] | several | - | - | -
URIt2rpp: Uridine Transport in via Proton Symport Reversible, periplasmatic | H+ [periplasm] + Uridine [periplasm] <-> H+ [cytosol] + Uridine [cytosol] | several | - | - | -
URIt4pp: Uridine Transport in via Sodium Symport, periplasmatic | Sodium [periplasm] + Uridine [periplasm] -> Sodium [cytosol] + Uridine [cytosol] | several | - | - | -
VAL_Ltex: L-valine diffusion extracellular to periplasm | L-valine [extracellular space] <-> L-valine [periplasm] | several | - | - | -
VALabcpp: L-valine transport via ABC system, periplasmatic | ATP [cytosol] + H2O [cytosol] + L-valine [periplasm] -> ADP [cytosol] + H+ [cytosol] + phosphate [cytosol] + L-valine [cytosol] | several | - | - | -
VALt2rpp: L-valine reversible transport via proton symport, periplasmatic | H+ [periplasm] + L-valine [periplasm] <-> H+ [cytosol] + L-valine [cytosol] | several | - | - | -
VALt4pp: L-Valine Transport in via Sodium Symport, periplasmatic | Sodium [periplasm] + L-valine [periplasm] -> Sodium [cytosol] + L-valine [cytosol] | several | - | - | -
XANtex: Xanthine diffusion extracellular to periplasm | Xanthine [extracellular space] <-> Xanthine [periplasm] | several | - | - | -
XANt2pp: xanthine transport in via proton symport, periplasmatic | H+ [periplasm] + Xanthine [periplasm] -> H+ [cytosol] + Xanthine [cytosol] | several | - | - | -
XTSNtex: xanthosine diffusion extracellular to periplasm | xanthosine [extracellular space] <-> xanthosine [periplasm] | several | - | - | -
XTSNt2rpp: Xanthosine transport via proton symport (periplasm), periplasmatic | H+ [periplasm] + xanthosine [periplasm] <-> H+ [cytosol] + xanthosine [cytosol] | several | - | - | -
XYL_Dtex: aldehydo-D-xylose diffusion extracellular to periplasm | aldehydo-D-xylose [extracellular space] <-> aldehydo-D-xylose [periplasm] | several | - | - | -
XYLabcpp: D-xylose transport via ABC system, periplasmatic | ATP [cytosol] + H2O [cytosol] + aldehydo-D-xylose [periplasm] -> ADP [cytosol] + H+ [cytosol] + phosphate [cytosol] + aldehydo-D-xylose [cytosol] | several | - | - | -
XYLtpp: D-Xylose Reversible Transport, periplasmatic | aldehydo-D-xylose [periplasm] <-> aldehydo-D-xylose [cytosol] | several | - | - | -
ZN2tex: Zinc diffusion extracellular to periplasm | Zinc [extracellular space] <-> Zinc [periplasm] | several | - | - | -
ZNabcpp: zinc transport via ABC system, periplasmatic | ATP [cytosol] + H2O [cytosol] + Zinc [periplasm] -> ADP [cytosol] + H+ [cytosol] + phosphate [cytosol] + Zinc [cytosol] | several | 3.6.3.5 | - | -